pseudomonas_carveme (bnsb-lab-iith/NAViFluX): Aromatic Compounds Degradation, Nicotinic acid pathway
Organism: an organism or community that the file does not name
6 reactions and 4 genes.
The model file names no subsystems; reactions are grouped by the subsystem or pathway that their identifiers have in BiGG, VMH, KEGG or MetaCyc, so a group may be only a fragment of its pathway.

- Nicotinate + 0.5 O2 -> 6-Hydroxynicotinate in the cytosol. Nicotinic acid 6 Hydroxylase, encoded by NP_250292.1 and NP_250293.1.
- 6-Hydroxynicotinate + 2 H+ + NADH + O2 -> CO2 + 2,5-Dihydroxypyridine + H2O + NAD+ in the cytosol. 6 hydroxynicotinic acid monooxygenase (EC 1.14.13.114), encoded by NP_252018.1.
- 2,5-Dihydroxypyridine + O2 -> H+ + N-Formyl maleamic acid in the cytosol. 2 5 dihydroxypyridine dioxygenase (EC 1.13.11.9), no gene assigned.
- H2O + N-Formyl maleamic acid -> Formate + H+ + Maleamate in the cytosol. N Formyl maleate deformylase (EC 3.5.1.106), encoded by NP_252199.1.
- H2O + Maleamate -> Maleate + Ammonium in the cytosol. Pyrazinamidase (EC 3.5.1.107), no gene assigned.
- Maleate <-> Fumarate in the cytosol. Maleate cis trans isomerase (EC 5.2.1.1), no gene assigned.

Genes: NP_252018.1, NP_250292.1, NP_250293.1, NP_252199.1